NAD metabolism in Bifidobacterium animalis lactis V9
Subsystem of AGORA2 Bifidobacterium animalis lactis V9, a genome-scale metabolic model of Bifidobacterium animalis lactis V9, version 2.01. It holds 10 reactions and 10 genes.

- ATP + NAD+ → ADP + H+ + NADP+ in the cytosol. NAD Kinase (EC 2.7.1.23), encoded by 573236.5.peg.752.
- dTTP + NAD+ → dTDP + H+ + NADP+ in the cytosol. NAD kinase (dTTP) (EC 2.7.1.23), encoded by 573236.5.peg.752.
- NAD+ + NADPH ⇌ NADH + NADP+ in the cytosol. NAD(P) transhydrogenase (B-specific) (EC 1.6.1.1), encoded by (573236.5.peg.909 or 573236.5.peg.910) or 573236.5.peg.908.
- 2 H+ [extracellular space] + NADH [cytosol] + NADP+ [cytosol] → 2 H+ [cytosol] + NAD+ [cytosol] + NADPH [cytosol]. NAD(P) transhydrogenase (EC 1.6.1.1), encoded by 573236.5.peg.908 and (573236.5.peg.909 or 573236.5.peg.910).
- ATP + Deamino-NAD+ + Ammonium → AMP + H+ + NAD+ + Diphosphate in the cytosol. NAD synthase (nh3) (EC 6.3.1.5, 6.3.5.1), encoded by 573236.5.peg.1093 or 573236.5.peg.1583 or 573236.5.peg.1582.
- ATP + Deamino-NAD+ + L-glutamine + H2O → AMP + L-glutamate + H+ + NAD+ + Diphosphate in the cytosol. NAD Synthase (Glutamine-Hydrolysing) (EC 6.3.5.1), encoded by 573236.5.peg.1093 or 573236.5.peg.1583 or 573236.5.peg.1582.
- H+ + Nicotinate + 5-Phospho-alpha-D-ribose 1-diphosphate → Nicotinate D-ribonucleotide + Diphosphate in the cytosol. NAPRTase (EC 2.4.2.11), encoded by 573236.5.peg.296.
- ATP + H+ + Nicotinate D-ribonucleotide → Deamino-NAD+ + Diphosphate in the cytosol. Nicotinate-Nucleotide Adenylyltransferase (EC 2.7.7.1, 2.7.7.18), encoded by 573236.5.peg.758.
- 5,6-Dimethylbenzimidazole + Nicotinate D-ribonucleotide → N1-(5-Phospho-alpha-D-ribosyl)-5,6-dimethylbenzimidazole + H+ + Nicotinate in the cytosol. Nicotinate-nucleotide dimethylbenzimidazole phosphoribosyltransferase (EC 2.4.2.21), no gene assigned.
- H2O + Nicotinate D-ribonucleotide → Nicotinate D-ribonucleoside + phosphate in the cytosol. Nicotinate D-Ribonucleotide Phosphohydrolase (EC 3.1.3.-, 3.1.3.5), encoded by 573236.5.peg.479.

Genes: 573236.5.peg.752, 573236.5.peg.1093, 573236.5.peg.1583, 573236.5.peg.1582, 573236.5.peg.296, 573236.5.peg.758, 573236.5.peg.479, 573236.5.peg.909, 573236.5.peg.910, 573236.5.peg.908